Terpenoid backbone biosynthesis in Helicobacter pylori Hp P 13b
Subsystem of AGORA2 Helicobacter pylori Hp P 13b, a genome-scale metabolic model of Helicobacter pylori Hp P 13b, version 2.01. It holds 14 reactions and 9 genes.
Reactions are grouped by the subsystem they have in other AGORA2 strains.

1. 1-deoxy-D-xylulose 5-phosphate synthase (DXPS), EC 4.1.3.37
   Glyceraldehyde 3-phosphate + H+ + Pyruvate → CO2 + 1-deoxy-D-xylulose 5-phosphate  (cytoplasm)
   Genes: 992107.3.444.peg

2. 1-deoxy-D-xylulose reductoisomerase, reversible (DXPRIr), EC 1.1.1.267
   1-deoxy-D-xylulose 5-phosphate + H+ + NADPH ⇌ 2-C-methyl-D-erythritol 4-phosphate + NADP+  (cytoplasm)
   Genes: AYS36_RS01500 or WP_000260731.1

3. 2-C-methyl-D-erythritol 4-phosphate cytidylyltransferase (MEPCT), EC 2.7.7.60
   2-C-methyl-D-erythritol 4-phosphate + CTP + H+ → 4-(cytidine 5-diphospho)-2-C-methyl-D-erythritol + Diphosphate  (cytoplasm)
   Genes: AYS36_RS02535

4. 4-(cytidine 5-diphospho)-2-C-methyl-D-erythritol kinase (CDPMEK), EC 2.7.1.148
   4-(cytidine 5-diphospho)-2-C-methyl-D-erythritol + ATP → 2-phospho-4-(cytidine 5-diphospho)-2-C-methyl-D-erythritol + ADP + H+  (cytoplasm)
   Genes: AYS36_RS07925

5. 2-C-methyl-D-erythritol 2,4-cyclodiphosphate synthase (MECDPS), EC 4.6.1.12
   2-phospho-4-(cytidine 5-diphospho)-2-C-methyl-D-erythritol → 2-C-methyl-D-erythritol 2,4-cyclodiphosphate + CMP  (cytoplasm)
   Genes: AYS36_RS02535

6. 2C-methyl-D-erythritol 2,4 cyclodiphosphate dehydratase (MECDPDH2), EC 1.17.7.1
   2-C-methyl-D-erythritol 2,4-cyclodiphosphate + NADH → 1-hydroxy-2-methyl-2-(E)-butenyl 4-diphosphate + H2O + NAD+  (cytoplasm)
   Genes: AYS36_RS04190

7. 1-hydroxy-2-methyl-2-(E)-butenyl 4-diphosphate reductase (dmpp) (DMPPS), EC 1.17.1.2
   1-hydroxy-2-methyl-2-(E)-butenyl 4-diphosphate + H+ + NADH → Dimethylallyl diphosphate + H2O + NAD+  (cytoplasm)
   Genes: OW489_RS07740 [WP_000403575.1] or AYS36_RS03235

8. 4-hydroxy-3-methylbut-2-enyl diphosphate reductase (NADP), reversible (DMPPS2r), EC 1.17.1.2
   1-hydroxy-2-methyl-2-(E)-butenyl 4-diphosphate + H+ + NADPH ⇌ Dimethylallyl diphosphate + H2O + NADP+  (cytoplasm)
   Genes: AYS36_RS03235 or OW489_RS07740 [WP_000403575.1]

9. dimethylallyl-diphosphate:leachianone-G 2-dimethylallyltransferase (LCNGDMAT)
   Dimethylallyl diphosphate + Leachianone G ⇌ Diphosphate + Sophoraflavanone G  (cytoplasm)
   Genes: AYS36_RS08070

10. 1-hydroxy-2-methyl-2-(E)-butenyl 4-diphosphate reductase (ipdp) (IPDPS), EC 1.17.1.2
   1-hydroxy-2-methyl-2-(E)-butenyl 4-diphosphate + H+ + NADH → H2O + Isopentenyl diphosphate + NAD+  (cytoplasm)
   Genes: AYS36_RS03235 or OW489_RS07740 [WP_000403575.1]

11. all-trans-Heptaprenyltransferase (HETT), EC 2.5.1.90
   all-trans-Heptaprenyl diphosphate + Isopentenyl diphosphate → all-trans-Octaprenyl diphosphate + Diphosphate  (cytoplasm)

12. trans-hexaprenyltranstransferase (HEXTT), EC 2.5.1.30
   all-trans-Hexaprenyl diphosphate + Isopentenyl diphosphate → all-trans-Heptaprenyl diphosphate + Diphosphate  (cytoplasm)

13. Hexaprenyl-pyrophosphate-synthase (IPFPHS), EC 2.5.1.83
   Farnesyl diphosphate + 3 Isopentenyl diphosphate → all-trans-Hexaprenyl diphosphate + 3 Diphosphate  (cytoplasm)

14. isopentenyl-diphosphateNAD(P)+ oxidoreductase (IPDPS2), EC 1.17.1.2
   1-hydroxy-2-methyl-2-(E)-butenyl 4-diphosphate + H+ + NADPH → H2O + Isopentenyl diphosphate + NADP+  (cytoplasm)
   Genes: OW489_RS07740 [WP_000403575.1] or AYS36_RS03235